Ubiquinone and other terpenoid-quinone biosynthesis in Campylobacter coli 202 04
Subsystem of AGORA2 Campylobacter coli 202 04, a genome-scale metabolic model of Campylobacter coli 202 04, version 2.01. It holds 19 reactions and 8 genes.

reaction | equation | compartment | EC | gene rule | PMID
S-adenosylmethione:2-demthylmenaquinone methyltransferase (menaquinone 8) | 2-Demethylmenaquinone 8 + S-Adenosyl-L-methionine <-> S-Adenosyl-L-homocysteine + H+ + Menaquinone 8 | cytosol | - | 887299.3.423.peg | -
Chorismate dehydratase | chorismate -> 3-[(1-Carboxyvinyl)oxy]benzoate + H2O | cytosol | - | 887299.3.1362.peg | -
Aminodeoxyfutalosine synthase | 3-[(1-Carboxyvinyl)oxy]benzoate + S-Adenosyl-L-methionine + H2O -> 6-Amino-6-deoxyfutalosine + Bicarbonate + L-methionine | cytosol | - | 887299.3.103.peg | -
Aminodeoxyfutalosine deaminase | 6-Amino-6-deoxyfutalosine + H2O -> Futalosinate + Ammonium | cytosol | - | 887299.3.1618.peg | -
Futalosine hydrolase | Futalosinate + H2O -> Dehypoxanthine futalosinate + Hypoxanthine | cytosol | - | 887299.3.1618.peg | -
Dehypoxanthine futalosine:S-adenosyl-L-methionine oxidoreductase (cyclizing) | S-Adenosyl-L-methionine + Dehypoxanthine futalosinate -> Cyclic dehypoxanthine futalosine + 5-Deoxyadenosine + H+ + L-methionine | cytosol | - | 887299.3.1242.peg | -
1,4-dihydroxy-6-naphthoate synthase (predicted reaction) | Cyclic dehypoxanthine futalosine -> 1,4-dihydroxy-6-naphthoate + D-Glyceraldehyde | cytosol | - | 887299.3.1094.peg | -
1,4-dihydroxy-6-naphthoate octaprenyltransferase (predicted reaction) | 1,4-dihydroxy-6-naphthoate + H+ + all-trans-Octaprenyl diphosphate -> 2-Demethylmenaquinol 8 + CO2 + Diphosphate | cytosol | - | 887299.3.674.peg or 887299.3.1133.peg | -
S-adenosylmethione:2-demthylmenaquinole methyltransferase (menaquinone 8) | 2-Demethylmenaquinol 8 + S-Adenosyl-L-methionine -> S-Adenosyl-L-homocysteine + H+ + Menaquinol 8 | cytosol | 2.1.1.163 | - | -
Aminodeoxyfutalosine nucleosidase | 6-Amino-6-deoxyfutalosine + H2O -> Adenine + Dehypoxanthine futalosinate + H+ | cytosol | - | 887299.3.1618.peg | -
Chorismate pyruvate lyase | chorismate -> 4-hydroxybenzoate + Pyruvate | cytosol | 4.1.3.40 | - | -
Hydroxybenzoate octaprenyltransferase | 4-hydroxybenzoate + all-trans-Octaprenyl diphosphate -> 3-Octaprenyl-4-hydroxybenzoate + Diphosphate | cytosol | 2.5.1.39 | - | -
Octaprenyl-hydroxybenzoate decarboxylase | 3-Octaprenyl-4-hydroxybenzoate + H+ -> 2-Octaprenylphenol + CO2 | cytosol | 4.1.1.- | - | -
2-Octaprenylphenol hydroxylase (anaerobic) | 2-Octaprenylphenol + 2 ATP + 3 H2O + NAD+ -> 2-Octaprenyl-6-hydroxyphenol + 2 ADP + 3 H+ + NADH + 2 phosphate | cytosol | - | - | -
2-octaprenyl-6-hydroxyphenol methylase | 2-Octaprenyl-6-hydroxyphenol + S-Adenosyl-L-methionine -> 2-Octaprenyl-6-methoxyphenol + S-Adenosyl-L-homocysteine + H+ | cytosol | 2.1.1.222, 2.1.1.64 | - | -
2-octaprenyl-6-methoxyphenol hydroxylase (anaerobic) | 2-Octaprenyl-6-methoxyphenol + 2 ATP + 3 H2O + NAD+ -> 2-Octaprenyl-6-methoxy-1,4-benzoquinol + 2 ADP + 3 H+ + NADH + 2 phosphate | cytosol | 1.14.13.- | - | -
2-Octaprenyl-6-methoxy-benzoquinol methylase | 2-Octaprenyl-6-methoxy-1,4-benzoquinol + S-Adenosyl-L-methionine -> 2-Octaprenyl-3-methyl-6-methoxy- 1,4-benzoquinol + S-Adenosyl-L-homocysteine + H+ | cytosol | 2.1.1.201 | - | -
2-Octaprenyl-3-methyl-6-methoxy-1,4-benzoquinol hydroxylase (anaerobic) | 2-Octaprenyl-3-methyl-6-methoxy- 1,4-benzoquinol + 2 ATP + 3 H2O + NAD+ -> 2-Octaprenyl-3-methyl-5-hydroxy-6-methoxy-1,4-benzoquinol + 2 ADP + 3 H+ + NADH + 2 phosphate | cytosol | 1.14.13.- | - | -
3-Dimethylubiquinonol 3-methyltransferase | 2-Octaprenyl-3-methyl-5-hydroxy-6-methoxy-1,4-benzoquinol + S-Adenosyl-L-methionine -> S-Adenosyl-L-homocysteine + H+ + Ubiquinol-8 | cytosol | 2.1.1.64 | - | -

Genes: 887299.3.1618.peg, 887299.3.103.peg, 887299.3.423.peg, 887299.3.1362.peg, 887299.3.674.peg, 887299.3.1133.peg, 887299.3.1094.peg, 887299.3.1242.peg